One subsystem of 123 (SBRG/bigg_models), a genome-scale metabolic model of an organism or community that the file does not name: 49 reactions and 90 genes.

reaction | equation | compartment | EC | gene rule | PMID
ATP synthase (four protons for one ATP) (periplasm) | Phosphate [cytosol] + 4 H+ [periplasm] + ADP [cytosol] <-> ATP [cytosol] + 3 H+ [cytosol] + H2O [cytosol] | several | 3.6.3.14 | ((EC55989_4211 and EC55989_4212 and EC55989_4213) and (EC55989_4206 and EC55989_4207 and EC55989_4208 and EC55989_4209 and EC55989_4210) and EC55989_4214) or ((EC55989_4211 and EC55989_4212 and EC55989_4213) and (EC55989_4206 and EC55989_4207 and EC55989_4208 and EC55989_4209 and EC55989_4210)) | -
Gamma-butyrobetainyl-CoA: carnitine CoA transferase | gamma-butyrobetainyl-CoA + L-Carnitine <-> gamma-butyrobetaine + L-Carnitinyl-CoA | cytosol | 2.8.3.21 | EC55989_0038 | -
Carnitine-CoA racemase | L-Carnitinyl-CoA <-> D-carnitinyl-CoA | cytosol | 5.1.1 | EC55989_0036 | -
Crotonobetainyl-CoA: carnitine CoA transferase | crotonobetainyl-CoA + L-Carnitine <-> L-Carnitinyl-CoA + crotonobetaine | cytosol | 2.8.3.21 | EC55989_0038 | -
Carnityl-CoA dehydratse | L-Carnitinyl-CoA <-> H2O + crotonobetainyl-CoA | cytosol | 4.2.1.149 | EC55989_0036 | -
Crotonobetaine-CoA Ligase | ATP + CoA + crotonobetaine -> ADP + Phosphate + crotonobetainyl-CoA | cytosol | - | EC55989_0037 | -
Carnitine-CoA Ligase | ATP + CoA + L-Carnitine -> L-Carnitinyl-CoA + ADP + Phosphate | cytosol | - | EC55989_0037 | -
D-Carnitine-CoA Ligase | ATP + CoA + D-Carnitine -> ADP + D-carnitinyl-CoA + Phosphate | cytosol | - | EC55989_0037 | -
Cytochrome oxidase bd (ubiquinol-8: 2 protons) (periplasm) | 0.5 O2 [cytosol] + Ubiquinol-8 [cytosol] + 2 H+ [cytosol] -> 2 H+ [periplasm] + H2O [cytosol] + Ubiquinone-8 [cytosol] | several | - | (EC55989_1086 and EC55989_1087) or (EC55989_0718 and EC55989_0719) | -
Cytochrome oxidase bo3 (ubiquinol-8: 4 protons) (periplasm) | Ubiquinol-8 [cytosol] + 0.5 O2 [cytosol] + 4 H+ [cytosol] -> H2O [cytosol] + Ubiquinone-8 [cytosol] + 4 H+ [periplasm] | several | - | EC55989_0443 and EC55989_0444 and EC55989_0445 and EC55989_0446 | -
Formate dehydrogenase (quinone-8) (periplasm) | Formate [periplasm] + Ubiquinone-8 [cytosol] + 2 H+ [cytosol] -> H+ [periplasm] + Ubiquinol-8 [cytosol] + CO2 [periplasm] | several | - | (EC55989_4369 and EC55989_4370 and EC55989_1605) or (EC55989_1605 and EC55989_1607 and EC55989_1608) | -
Glycerol-3-phosphate dehydrogenase (ubiquinone-8) | Glycerol 3-phosphate + Ubiquinone-8 -> Dihydroxyacetone phosphate + Ubiquinol-8 | cytosol | - | (EC55989_2490 and EC55989_2491 and EC55989_2492) or EC55989_3833 | -
Glucose dehydrogenase (ubiquinone-8 as acceptor) (periplasm) | D-Glucose [periplasm] + Ubiquinone-8 [cytosol] + H2O [periplasm] -> D-Gluconate [periplasm] + Ubiquinol-8 [cytosol] + H+ [periplasm] | several | - | EC55989_0117 or EC55989_0882 | -
Hydrogenase (ubiquinone-8: 2 protons) (periplasm) | H2 [cytosol] + Ubiquinone-8 [cytosol] + 2 H+ [cytosol] -> 2 H+ [periplasm] + Ubiquinol-8 [cytosol] | several | - | (EC55989_1080 and EC55989_1081 and EC55989_1082) or (EC55989_3411 and EC55989_3412 and EC55989_3413 and EC55989_3414) or (EC55989_2985 and EC55989_2986 and EC55989_2772 and EC55989_2988 and EC55989_2989 and EC55989_2990) | -
L-LACD2 | L-Lactate + Ubiquinone-8 -> Ubiquinol-8 + Pyruvate | cytosol | - | EC55989_4072 or (EC55989_0308 and EC55989_0309 and EC55989_0310) | -
Pyruvate oxidase | Pyruvate + Ubiquinone-8 + H2O -> Acetate + Ubiquinol-8 + CO2 | cytosol | - | EC55989_0916 | -
D-lactate dehydrogenase | Ubiquinone-8 + D-Lactate -> Pyruvate + Ubiquinol-8 | cytosol | - | EC55989_2383 | -
NADH dehydrogenase (ubiquinone-8 & 3 protons) (periplasm) | Ubiquinone-8 [cytosol] + 4 H+ [cytosol] + NADH [cytosol] -> 3 H+ [periplasm] + Ubiquinol-8 [cytosol] + NAD+ [cytosol] | several | 1.6.5.3 | EC55989_2520 and EC55989_2521 and EC55989_2522 and EC55989_2523 and EC55989_2524 and EC55989_2525 and EC55989_2526 and EC55989_2527 and EC55989_2528 and EC55989_2529 and EC55989_2530 and EC55989_2531 and EC55989_2532 | -
NADH dehydrogenase (ubiquinone-8 ) | Ubiquinone-8 + H+ + NADH -> NAD+ + Ubiquinol-8 | cytosol | - | EC55989_1221 | -
NADPH Quinone Reductase (Ubiquinone-8) | NADPH + Ubiquinone-8 + H+ -> Ubiquinol-8 + NADP+ | cytosol | - | EC55989_3444 | -
NAD transhydrogenase | NAD+ + NADPH -> NADP+ + NADH | cytosol | 1.6.1.1, 1.6.1.2, 1.6.1.3 | EC55989_4447 or (EC55989_1767 and EC55989_1768) | -
Nitrate reductase (Ubiquinol-8) (periplasm) | Ubiquinol-8 [cytosol] + 2 H+ [cytosol] + Nitrate [cytosol] -> Ubiquinone-8 [cytosol] + H2O [cytosol] + 2 H+ [periplasm] + Nitrite [cytosol] | several | - | (EC55989_1596 and EC55989_1597 and EC55989_1323 and EC55989_1322) or (EC55989_1322 and EC55989_1323 and EC55989_1324 and EC55989_1325) | -
Nitrite Reductase (NADH) | Nitrite + 5 H+ + 3 NADH -> 2 H2O + 3 NAD+ + Ammonium | cytosol | 1.7.1.15, 1.7.1.4 | EC55989_3771 and EC55989_3772 | -
PPK2r | Diphosphate + ATP <-> Inorganic triphosphate + ADP | cytosol | - | EC55989_2786 | -
PPKr | ATP + Phosphate <-> ADP + Diphosphate | cytosol | - | EC55989_2786 | -
Quinol monooxygenase (Ubiquinol-8) | Ubiquinol-8 + 2 O2 -> Ubiquinone-8 + 2 H+ + 2 Superoxide anion | cytosol | - | EC55989_3445 | -
Succinate dehydrogenase (irreversible) | Ubiquinone-8 + Succinate -> Ubiquinol-8 + Fumarate | cytosol | - | EC55989_0705 and EC55989_0706 and EC55989_0707 and EC55989_0708 | -
NAD(P) transhydrogenase (periplasm) | NADP+ [cytosol] + 2 H+ [periplasm] + NADH [cytosol] -> NADPH [cytosol] + 2 H+ [cytosol] + NAD+ [cytosol] | several | 1.6.1.1 | EC55989_1767 and EC55989_1768 | -
Thioredoxin reductase (NADPH) | NADPH + H+ + Oxidized thioredoxin -> Reduced thioredoxin + NADP+ | cytosol | 1.6.4.5, 1.8.1.9 | (EC55989_4252 and EC55989_0933) or (EC55989_0933 and EC55989_2872) | -
Cytochrome oxidase bd (menaquinol-8: 2 protons) (periplasm) | Menaquinol 8 [cytosol] + 2 H+ [cytosol] + 0.5 O2 [cytosol] -> 2 H+ [periplasm] + H2O [cytosol] + Menaquinone 8 [cytosol] | several | - | EC55989_1086 and EC55989_1087 | -
Formate Dehydrogenase (menaquinone-8) (periplasm) | Formate [periplasm] + Menaquinone 8 [cytosol] + 2 H+ [cytosol] -> H+ [periplasm] + Menaquinol 8 [cytosol] + CO2 [periplasm] | several | - | (EC55989_1605 and EC55989_1607 and EC55989_1608) or (EC55989_4369 and EC55989_4370 and EC55989_1605) | -
Dimethyl sulfoxide reductase (Menaquinol 8) | Dimethyl sulfoxide + Menaquinol 8 -> Menaquinone 8 + H2O + Dimethyl sulfide | cytosol | - | EC55989_1752 and EC55989_1752 and EC55989_1754 and EC55989_1755 | -
Glycerol-3-phosphate dehydrogenase (menaquinone-8) | Glycerol 3-phosphate + Menaquinone 8 -> Dihydroxyacetone phosphate + Menaquinol 8 | cytosol | - | EC55989_2490 and EC55989_2491 and EC55989_2492 | -
Nitrate reductase (Menaquinol-8) (periplasm) | 2 H+ [cytosol] + Menaquinol 8 [cytosol] + Nitrate [cytosol] -> H2O [cytosol] + Menaquinone 8 [cytosol] + 2 H+ [periplasm] + Nitrite [cytosol] | several | - | (EC55989_1596 and EC55989_1597 and EC55989_1323 and EC55989_1322) or (EC55989_1322 and EC55989_1323 and EC55989_1324 and EC55989_1325) | -
Hydrogenase (menaquinone8: 2 protons) (periplasm) | Menaquinone 8 [cytosol] + H2 [cytosol] + 2 H+ [cytosol] -> 2 H+ [periplasm] + Menaquinol 8 [cytosol] | several | - | (EC55989_1080 and EC55989_1081 and EC55989_1082) or (EC55989_3411 and EC55989_3412 and EC55989_3413 and EC55989_3414) | -
Quinol monooxygenase (menaquinol 8) | Menaquinol 8 + 2 O2 -> Menaquinone 8 + 2 H+ + 2 Superoxide anion | cytosol | - | EC55989_3445 | -
L-LACD3 | Menaquinone 8 + L-Lactate -> Pyruvate + Menaquinol 8 | cytosol | - | EC55989_4072 or (EC55989_0308 and EC55989_0309 and EC55989_0310) | -
Trimethylamine N-oxide reductase (menaquinol 8) | Menaquinol 8 + Trimethylamine N-oxide + H+ -> H2O + trimethylamine + Menaquinone 8 | cytosol | - | EC55989_1752 and EC55989_1752 and EC55989_1754 and EC55989_1755 | -
NADH dehydrogenase (menaquinone-8 & 0 protons) | Menaquinone 8 + H+ + NADH -> NAD+ + Menaquinol 8 | cytosol | - | EC55989_1221 | -
Trimethylamine N-oxide reductase (menaquinol 8) (periplasm) | H+ [periplasm] + Menaquinol 8 [cytosol] + Trimethylamine N-oxide [periplasm] -> trimethylamine [periplasm] + Menaquinone 8 [cytosol] + H2O [periplasm] | several | - | EC55989_1106 and EC55989_1107 | -
NADH dehydrogenase (menaquinone-8 & 3 protons) (periplasm) | NADH [cytosol] + Menaquinone 8 [cytosol] + 4 H+ [cytosol] -> NAD+ [cytosol] + 3 H+ [periplasm] + Menaquinol 8 [cytosol] | several | 1.6.5.3 | EC55989_2520 and EC55989_2521 and EC55989_2522 and EC55989_2523 and EC55989_2524 and EC55989_2525 and EC55989_2526 and EC55989_2527 and EC55989_2528 and EC55989_2529 and EC55989_2530 and EC55989_2531 and EC55989_2532 | -
Dimethyl sulfoxide reductase (Menaquinol 8) (periplasm) | Dimethyl sulfoxide [periplasm] + Menaquinol 8 [cytosol] -> Dimethyl sulfide [periplasm] + Menaquinone 8 [cytosol] + H2O [periplasm] | several | - | - | -
NADPH Quinone Reductase (Menaquinone-8) | NADPH + Menaquinone 8 + H+ -> Menaquinol 8 + NADP+ | cytosol | - | EC55989_3444 | -
Glycerol-3-phosphate dehydrogenase (demethylmenaquinone-8) | Glycerol 3-phosphate + 2-Demethylmenaquinone 8 -> 2-Demethylmenaquinol 8 + Dihydroxyacetone phosphate | cytosol | 1.1.99.5 | EC55989_2490 and EC55989_2491 and EC55989_2492 | -
Trimethylamine N-oxide reductase (demethylmenaquinol 8) (periplasm) | H+ [periplasm] + Trimethylamine N-oxide [periplasm] + 2-Demethylmenaquinol 8 [cytosol] -> 2-Demethylmenaquinone 8 [cytosol] + trimethylamine [periplasm] + H2O [periplasm] | several | - | EC55989_1106 and EC55989_1107 | -
Hydrogenase (Demethylmenaquinone-8: 2 protons) (periplasm) | 2-Demethylmenaquinone 8 [cytosol] + H2 [cytosol] + 2 H+ [cytosol] -> 2 H+ [periplasm] + 2-Demethylmenaquinol 8 [cytosol] | several | 1.18.99.1 | (EC55989_1080 and EC55989_1081 and EC55989_1082) or (EC55989_3411 and EC55989_3412 and EC55989_3413 and EC55989_3414) | -
NADH dehydrogenase (demethylmenaquinone-8 & 3 protons) (periplasm) | NADH [cytosol] + 2-Demethylmenaquinone 8 [cytosol] + 4 H+ [cytosol] -> 3 H+ [periplasm] + NAD+ [cytosol] + 2-Demethylmenaquinol 8 [cytosol] | several | 1.6.5.3 | EC55989_2520 and EC55989_2521 and EC55989_2522 and EC55989_2523 and EC55989_2524 and EC55989_2525 and EC55989_2526 and EC55989_2527 and EC55989_2528 and EC55989_2529 and EC55989_2530 and EC55989_2531 and EC55989_2532 | -
NADH dehydrogenase (demethylmenaquinone-8 & 0 protons) | 2-Demethylmenaquinone 8 + H+ + NADH -> NAD+ + 2-Demethylmenaquinol 8 | cytosol | - | EC55989_1221 | -
NADPH Quinone Reductase (2-Demethylmenaquinone-8) | NADPH + 2-Demethylmenaquinone 8 + H+ -> NADP+ + 2-Demethylmenaquinol 8 | cytosol | - | EC55989_3444 | -

Subsystem: Oxidative Phosphorylation